Pseudomonas_aeruginosa_W16407_SEED_model (liaochen1988/Source_code_for_Pseudomonas_Metabolomics_Paper): Biotin metabolism
Organism: Pseudomonas aeruginosa
4 reactions and 4 genes.
The model file names no subsystems; reactions are grouped by the subsystem or pathway that their identifiers have in BiGG, VMH, KEGG or MetaCyc, so a group may be only a fragment of its pathway.

- Biotinyl-5-AMP + Apo-[carboxylase] <-> AMP + H+ + Holo-[carboxylase] in the cytosol_0. Biotinyl-5'-AMP:apo-[carboxylase] ligase (AMP-forming) (EC 6.3.4.10, 6.3.4.11, 6.3.4.15), encoded by fig|287.6633.peg.3370 or fig|287.6633.peg.526.
- PPi + Biotinyl-5-AMP -> ATP + BIOT in the cytosol_0. Biotin:CoA ligase (AMP-forming) (EC 6.2.1.11, 6.3.4.10, 6.3.4.11), encoded by fig|287.6633.peg.3370 or fig|287.6633.peg.526.
- L-Alanine + H+ + Pimeloyl-CoA -> CoA + CO2 + 8-Amino-7-oxononanoate in the cytosol_0. 6 Carboxyhexanoyl CoA L alanine C carboxyhexanoyltransferase decarboxylating (EC 2.3.1.47), encoded by fig|287.6633.peg.534.
- S-Adenosyl-L-methionine + 8-Amino-7-oxononanoate <-> 7-8-Diaminononanoate + S-Adenosyl-4-methylthio-2-oxobutanoate in the cytosol_0. S-Adenosyl-L-methionine:8-amino-7-oxononanoate aminotransferase (EC 2.6.1.62), encoded by fig|287.6633.peg.444.